A KEGG organism pathway
Organism: Alteromonas mediterranea DE1 (Prokaryotes > Bacteria > other Gammaproteobacteria > Alteromonas)
Genes are placed on KEGG's reference pathway by orthology. The organism may not use every step.

## Reactions
Homogentisate => 4-Maleylacetoacetate. Homogentisate + Oxygen <=> 4-Maleylacetoacetate (R02519, EC 1.13.11.5). Catalysed by homogentisate 1,2-dioxygenase: amad1_07905.
4-Maleylacetoacetate <=> 4-Fumarylacetoacetate (R03181, EC 5.2.1.2). Catalysed by maleylacetoacetate isomerase: amad1_05565.
4-Fumarylacetoacetate => Fumarate + Acetoacetate. Acetoacetate + Fumarate <=> 4-Fumarylacetoacetate + H2O (R01364, EC 3.7.1.2). Catalysed by fumarylacetoacetate (FAA) hydrolase: amad1_05560.
Acrylamide => Acrylic acid. Acrylic acid + Ammonia <=> Acrylamide + H2O (R05551, EC 3.5.1.4). Catalysed by amidase: amad1_08120, amad1_19425.
2-Phenylacetamide => Phenylacetic acid. 2-Phenylacetamide + H2O <=> Phenylacetic acid + Ammonia (R02540, EC 3.5.1.4). Catalysed by amidase: amad1_08120, amad1_19425.

This pathway is Styrene degradation - Alteromonas mediterranea DE1.
KEGG pathway amaa00643
Class: Metabolism > Xenobiotics biodegradation and metabolism
